Anaplerotic Reactions in Escherichia coli str. K-12 substr. MG1655
Subsystem of OGlcnModel (HelgeMonsson/MasterThesis), a genome-scale metabolic model of Escherichia coli str. K-12 substr. MG1655. It holds 8 reactions and 10 genes.
The model file names no subsystems; reactions are grouped by the subsystem or pathway that their identifiers have in BiGG, VMH, KEGG or MetaCyc, so a group may be only a fragment of its pathway.

reaction | equation | compartment | EC | gene rule | PMID
Isocitrate lyase | Isocitrate -> Glyoxylate + Succinate | cytosol | 4.1.3.1 | aceA [b4015] | -
Malate synthase | Acetyl-CoA + Glyoxylate + H2O -> CoA + H+ + L-Malate | cytosol | 2.3.3.9 | aceB [b4014] or glcB [b2976] | -
Malic enzyme (NAD) | L-Malate + NAD+ -> CO2 + NADH + Pyruvate | cytosol | 1.1.1.38, 1.1.1.39 | maeA [b1479] | -
Malic enzyme (NADP) | L-Malate + NADP+ -> CO2 + NADPH + Pyruvate | cytosol | 1.1.1.40 | maeB [b2463] | -
Inorganic diphosphatase | H2O + Diphosphate -> H+ + 2 Phosphate | cytosol | 3.6.1.1 | umpG [b2744] or ppx [b2502] or ppa [b4226] | -
Inorganic triphosphatase | H2O + Inorganic triphosphate -> H+ + Phosphate + Diphosphate | cytosol | 3.6.1.25 | ppx [b2502] or umpG [b2744] | -
Phosphoenolpyruvate carboxylase | CO2 + H2O + Phosphoenolpyruvate -> H+ + Oxaloacetate + Phosphate | cytosol | 4.1.1.31 | ppc [b3956] | -
Phosphoenolpyruvate carboxykinase | ATP + Oxaloacetate -> ADP + CO2 + Phosphoenolpyruvate | cytosol | 4.1.1.49 | pck [b3403] | -